One subsystem of YL44 (AGStecher/OMM12-Resource), a genome-scale metabolic model of Akkermansia muciniphila: 6 reactions and 4 genes.

reaction | equation | compartment | EC | gene rule | PMID
acetyl-CoA:L-serine O-acetyltransferase | Acetyl-CoA + L-Serine => CoA + O-Acetyl-L-serine | cytosol | 2.3.1.30 | QQR32658_1 | -
O3-acetyl-L-serine:hydrogen-sulfide 2-amino-2-carboxyethyltransferase | O-Acetyl-L-serine + H2S => Acetate + L-Cysteine | cytosol | 2.5.1.47 | QQR34082_1 | -
O3-Acetyl-L-serine acetate-lyase (adding hydrogen sulfide) | O-Acetyl-L-serine + H2S2O3 <=> H+ + Acetate + S-sulfocysteine | cytosol | 2.5.1.47 | QQR34082_1 | -
cysteine synthase (Selenide) | O-Acetyl-L-serine + Selenide <=> H+ + Acetate + L-Selenocysteine | cytosol | 2.5.1.47 | QQR34082_1 | -
O3-Acetyl-L-serine acetate-lyase (adding hydrogen sulfide) | O-Acetyl-L-serine + Selenide => H+ + Acetate + Selenocysteine | cytosol | 2.5.1.47 | QQR34082_1 | -
O3-acetyl-L-serine:thiosulfate 2-amino-2-carboxyethyltransferase (reducing, L-cysteine-forming) | O-Acetyl-L-serine + H2S2O3 + trdrd => H+ + Acetate + L-Cysteine + Sulfite + trdox | cytosol | 2.5.1.49 | QQR34081_1 or QQR34082_1 or QQR34384_1 | -

Genes: QQR32658_1, QQR34082_1, QQR34081_1, QQR34384_1

Subsystem: L-cysteine biosynthesis I